Thiamine metabolism in Veillonella atypica
Subsystem of Veillonella_atypica (ChildrenGutMicrobialGEMs), a genome-scale metabolic model of Veillonella atypica. It holds 5 reactions.

1. 1-Deoxy-D-xylulose-5-phosphate pyruvate-lyase (carboxylating), EC 2.2.1.7
   H+ + Glyceraldehyde3-phosphate + Pyruvate → CO2 + 1-deoxy-D-xylulose5-phosphate  (cytosol)
   KEGG R05636

2. ATP:4-methyl-5-(2-hydroxyethyl)-thiazole 2-phosphotransferase, EC 2.7.1.50
   ATP + 4-Methyl-5--2-hydroxyethyl-thiazole ⇌ ADP + 4-Methyl-5--2-phosphoethyl-thiazole  (cytosol)
   KEGG R04448

3. 2-Methyl-4-amino-5-hydroxymethylpyrimidine-diphosphate:4-methyl-5-, EC 2.5.1.3
   H+ + 4-Amino-2-methyl-5-diphosphomethylpyrimidine + 4-Methyl-5--2-phosphoethyl-thiazole ⇌ PPi + Thiamine phosphate  (cytosol)
   KEGG R03223

4. ATP:thiamin-phosphate phosphotransferase, EC 2.7.4.16
   ATP + Thiamine phosphate ⇌ ADP + TPP  (cytosol)
   KEGG R00617

5. ATP:4-amino-2-methyl-5-phosphomethylpyrimidine phosphotransferase, EC 2.7.4.7
   ATP + 4-Amino-5-phosphomethyl-2-methylpyrimidine → ADP + 4-Amino-2-methyl-5-diphosphomethylpyrimidine  (cytosol)
   Genes: unknown gene
   KEGG R04509